GCM_P1_P3 (itsamit/GCM): Glutathione metabolism
Organism: an organism or community that the file does not name
7 reactions and 18 genes.
The model file names no subsystems; reactions are grouped by the subsystem or pathway that their identifiers have in BiGG, VMH, KEGG or MetaCyc, so a group may be only a fragment of its pathway.

1. L cysteinylglycine dipeptidase, EC 3.4.11.1, 3.4.11.2, 3.4.11.23
   Cys-Gly + H2O ⇌ Glycine + L-Cysteine  (c0ml)
   Genes: fig|6666666.1000594.peg.1934 or fig|6666666.1000594.peg.1577 or fig|6666666.1000594.peg.1949 or fig|6666666.1000594.peg.2121 or fig|6666666.1000594.peg.2319

2. glutathione gamma glutamylaminopeptidase, EC 2.3.2.2, 3.4.19.13
   Cys-Gly + L-Glutamate → GSH + H2O  (c0ml)
   Genes: unknown gene

3. Thiosulfate:thiol sulfurtransferase, EC 2.8.1.3
   2 GSH + H2S2O3 ⇌ Oxidized + H+ + Sulfite + H2S  (c0ml)
   Genes: fig|6666666.1000594.peg.1712 or fig|6666666.1000594.peg.1798

4. L cysteinylglycine dipeptidase, EC 3.4.11.1, 3.4.11.2, 3.4.11.23
   Cys-Gly + H2O ⇌ Glycine + L-Cysteine  (c0csp)
   Genes: fig|6666666.1000126.peg.2645 or fig|6666666.1000126.peg.1310 or fig|6666666.1000126.peg.2998 or fig|6666666.1000126.peg.1930 or fig|6666666.1000126.peg.1270 or fig|6666666.1000126.peg.81 or fig|6666666.1000126.peg.477

5. gamma-L-Glutamyl-L-cysteine:glycine ligase (ADP-forming), EC 6.3.2.3
   ATP + Glycine + gamma-Glutamylcysteine → ADP + Phosphate + GSH + H+  (c0csp)
   Genes: fig|6666666.1000126.peg.812

6. Thiosulfate:thiol sulfurtransferase, EC 2.8.1.3
   2 GSH + H2S2O3 ⇌ Oxidized + H+ + Sulfite + H2S  (c0csp)
   Genes: fig|6666666.1000126.peg.2215 or fig|6666666.1000126.peg.238 or fig|6666666.1000126.peg.1232

7. glutathione gamma glutamylaminopeptidase, EC 2.3.2.2, 3.4.19.13
   L-Glutamate + Cys-Gly → GSH + H2O  (c0csp)
   Genes: unknown gene

Genes: fig|6666666.1000594.peg.1934, fig|6666666.1000594.peg.1577, fig|6666666.1000594.peg.1949, fig|6666666.1000594.peg.2121, fig|6666666.1000594.peg.2319, fig|6666666.1000594.peg.1712, fig|6666666.1000594.peg.1798, fig|6666666.1000126.peg.812, fig|6666666.1000126.peg.2645, fig|6666666.1000126.peg.1310, fig|6666666.1000126.peg.2998, fig|6666666.1000126.peg.1930, fig|6666666.1000126.peg.1270, fig|6666666.1000126.peg.81, fig|6666666.1000126.peg.477, fig|6666666.1000126.peg.2215, fig|6666666.1000126.peg.238, fig|6666666.1000126.peg.1232